Cardiolipin Biosynthesis CL(20:3(11Z,14Z,17Z)/22:5(4Z,7Z,10Z,13Z,16Z)/20:3(11Z,14Z,17Z)/20:2(11Z,14Z)) (SMP0253834)

Organism: Homo sapiens
Category: Metabolite Pathway / Metabolic

Description
Cardiolipin (CL) is an important component of the inner mitochondrial membrane where it constitutes about 20% of the total lipid composition. It is essential for the optimal function of numerous enzymes that are involved in mitochondrial energy metabolism (Wikipedia). Cardiolipin biosynthesis occurs mainly in the mitochondria, but there also exists an alternative synthesis route for CDP-diacylglycerol that takes place in the endoplasmic reticulum. This second route may supplement this pathway. All membrane-localized enzymes are coloured dark green in the image. First, dihydroxyacetone phosphate (or glycerone phosphate) from glycolysis is used by the cytosolic enzyme glycerol-3-phosphate dehydrogenase [NAD(+)] to synthesize sn-glycerol 3-phosphate. Second, the mitochondrial outer membrane enzyme glycerol-3-phosphate acyltransferase esterifies an acyl-group to the sn-1 position of sn-glycerol 3-phosphate to form 1-acyl-sn-glycerol 3-phosphate (lysophosphatidic acid or LPA). Third, the enzyme 1-acyl-sn-glycerol-3-phosphate acyltransferase converts LPA into phosphatidic acid (PA or 1,2-diacyl-sn-glycerol 3-phosphate) by esterifying an acyl-group to the sn-2 position of the glycerol backbone. PA is then transferred to the inner mitochondrial membrane to continue cardiolipin synthesis. Fourth, magnesium-dependent phosphatidate cytidylyltransferase catalyzes the conversion of PA into CDP-diacylglycerol. Fifth, CDP-diacylglycerol--glycerol-3-phosphate 3-phosphatidyltransferase synthesizes phosphatidylglycerophosphate (PGP). Sixth, phosphatidylglycerophosphatase and protein-tyrosine phosphatase dephosphorylates PGP to form phosphatidylglycerol (PG). Last, cardiolipin synthase catalyzes the synthesis of cardiolipin by transferring a phosphatidyl group from a second CDP-diacylglycerol to PG. It requires a divalent metal cation cofactor.

Reactions among these elements
1. Dihydroxyacetone phosphate + NADH => Glycerol 3-phosphate + NAD; catalyst: Glycerol-3-phosphate dehydrogenase [NAD(+)], cytoplasmic (GPD1)

Proteins
Glycerol-3-phosphate dehydrogenase [NAD(+)], cytoplasmic (GPD1, P21695); 1-Acyl-sn-glycerol-3-phosphate acyltransferase epsilon (AGPAT5, Q9NUQ2); Phosphatidate cytidylyltransferase 2 (CDS2, O95674); CDP-diacylglycerol--glycerol-3-phosphate 3-phosphatidyltransferase, mitochondrial (PGS1, Q32NB8); Phosphatidylglycerophosphatase and protein-tyrosine phosphatase 1 (PTPMT1, Q8WUK0); Cardiolipin synthase (CRLS1, Q9UJA2); Glycerol-3-phosphate acyltransferase

Genes in the diagram
GPAM

Metabolites
Coenzyme A; Cytidine monophosphate; Cytidine triphosphate; Dihydroxyacetone phosphate; Eicosatrienoyl-CoA; Glycerol 3-phosphate; Hydrogen Ion; NAD; NADH; Osbondoyl-CoA; PG(16:0/16:0); Phosphate; Pyrophosphate; Water

References
PMID 16678169, PMID 21173190, PMID 22409430, PMID 16460752, PMID 24549054, PMID 7772607, PMID 14702039, PMID 17974005